AGORA2 Streptococcus agalactiae GB00922: Purine synthesis
Organism: Streptococcus agalactiae GB00922
11 reactions and 11 genes.

reaction | equation | compartment | EC | gene rule | PMID
adenylsuccinate lyase | N6-(1,2-Dicarboxyethyl)-AMP <-> AMP + Fumarate | cytosol | 4.3.2.2 | (SAG0359_RS118740 or WP_000893937.1) or (SAG0359_RS118740 or WP_000893937.1) | -
adenylosuccinate lyase | (S)-2-[5-Amino-1-(5-phospho-D-ribosyl)imidazole-4-carboxamido]succinate <-> 5-Amino-1-(5-Phospho-D-ribosyl)imidazole-4-carboxamide + Fumarate | cytosol | 4.3.2.2 | (SAG0359_RS118740 or WP_000893937.1) or (WP_000893937.1 or SAG0359_RS118740) | -
Phosphoribosylaminoimidazolecarboxamide Formyltransferase | 10-Formyltetrahydrofolate + 5-Amino-1-(5-Phospho-D-ribosyl)imidazole-4-carboxamide <-> 5-Formamido-1-(5-phospho-D-ribosyl)imidazole-4-carboxamide + 5,6,7,8-Tetrahydrofolate | cytosol | 2.1.2.3 | 1154950.3.523_12.peg | -
IMP Cyclohydrolase | H2O + IMP <-> 5-Formamido-1-(5-phospho-D-ribosyl)imidazole-4-carboxamide | cytosol | 2.1.2.3, 3.5.4.10 | 1154950.3.523_12.peg | -
Glutamine Phosphoribosyldiphosphate Amidotransferase | L-glutamine + H2O + 5-Phospho-alpha-D-ribose 1-diphosphate -> L-glutamate + Diphosphate + 5-Phospho-beta-D-ribosylamine | cytosol | 2.4.2.14 | 1154950.3.519.peg | -
phosphoribosylglycinamide synthetase | ATP + Glycine + 5-Phospho-beta-D-ribosylamine -> ADP + N1-(5-Phospho-D-ribosyl)glycinamide + H+ + phosphate | cytosol | 6.3.4.13 | 1154950.3.536.peg | -
phosphoribosylglycinamide formyltransferase, irreversible | 10-Formyltetrahydrofolate + N1-(5-Phospho-D-ribosyl)glycinamide -> N2-Formyl-N1-(5-phospho-D-ribosyl)glycinamide + H+ + 5,6,7,8-Tetrahydrofolate | cytosol | 2.1.2.2 | 1154950.3.521_3.peg | -
Phosphoribosylformylglycinamidine Synthase | ATP + N2-Formyl-N1-(5-phospho-D-ribosyl)glycinamide + L-glutamine + H2O -> ADP + 2-(Formamido)-N1-(5-phospho-D-ribosyl)acetamidine + L-glutamate + H+ + phosphate | cytosol | 6.3.5.3 | 1154950.3.518_5_6.peg or 1154950.3.518_5_6.peg | -
phosphoribosylaminoimidazole synthase | ATP + 2-(Formamido)-N1-(5-phospho-D-ribosyl)acetamidine -> ADP + 5-amino-1-(5-phospho-D-ribosyl)imidazole + 2 H+ + phosphate | cytosol | 6.3.3.1 | 1154950.3.520_8.peg | -
Phosphoribosylaminoimidazole carboxylase | 5-amino-1-(5-phospho-D-ribosyl)imidazole + ATP + Bicarbonate -> 5-amino-1-(5-phospho-D-ribosyl)imidazole-4-carboxylate + ADP + H+ + phosphate | cytosol | 4.1.1.21 | 1154950.3.537_22.peg or 1154950.3.538_9.peg | -
phosphoribosylaminoimidazolesuccinocarboxamide synthase | 5-amino-1-(5-phospho-D-ribosyl)imidazole-4-carboxylate + L-aspartate + ATP -> (S)-2-[5-Amino-1-(5-phospho-D-ribosyl)imidazole-4-carboxamido]succinate + ADP + H+ + phosphate | cytosol | 6.3.2.6 | 1154950.3.517_10.peg | -

Genes: SAG0359_RS118740, WP_000893937.1, 1154950.3.523_12.peg, 1154950.3.537_22.peg, 1154950.3.538_9.peg, 1154950.3.521_3.peg, 1154950.3.519.peg, 1154950.3.536.peg, 1154950.3.520_8.peg, 1154950.3.517_10.peg, 1154950.3.518_5_6.peg